One subsystem of EMBL GEMs Ramlibacter tataouinensis TTB310, a genome-scale metabolic model of Ramlibacter tataouinensis TTB310: 3 reactions and 4 genes.
The model file names no subsystems; reactions are grouped by the subsystem or pathway that their identifiers have in BiGG, VMH, KEGG or MetaCyc, so a group may be only a fragment of its pathway.

1. Dehydrogluconokinase, EC 2.7.1.13
   ATP + 2 H+ + 2-Dehydro-D-gluconate → ADP + 6-Phospho-2-dehydro-D-gluconate  (cytosol)
   Genes: WP_013899832.1

2. Phosphogluconate 2 dehydrogenase, EC 1.1.1.43
   NADPH + 6-Phospho-2-dehydro-D-gluconate ⇌ 6-Phospho-D-gluconate + 2 H+ + NADP+  (cytosol)
   Genes: WP_013899833.1

3. GADktpp, EC 1.1.99.3
   FAD [cytosol] + D-Gluconate [periplasm] ⇌ FADH2 [cytosol] + 2-Dehydro-D-gluconate [periplasm]
   Genes: WP_013899939.1 and WP_013902105.1

Genes: WP_013899832.1, WP_013899939.1, WP_013902105.1, WP_013899833.1

Subsystem: Glycolysis